A KEGG organism pathway
Organism: Corynebacterium diphtheriae HC01 (Prokaryotes > Bacteria > Actinomycetota > Corynebacterium)
Genes are placed on KEGG's reference pathway by orthology. The organism may not use every step.

[Reactions]
* L-Methionine => S-Adenosyl-L-methionine. Orthophosphate + Diphosphate + S-Adenosyl-L-methionine <=> ATP + L-Methionine + H2O (R00177, EC 2.5.1.6). Catalysed by S-adenosylmethionine synthetase: metK (CDHC01_1253).
* 3-Dehydroshikimate => 3,5-Dehydroshikimate. 3-Dehydroshikimate + NADP+ <=> 3,5-Dehydroshikimate + NADPH + H+ (R12885, EC 1.1.1.25). Catalysed by shikimate dehydrogenase: CDHC01_0915.

The pathway described above: Biosynthesis of various plant secondary metabolites - Corynebacterium diphtheriae HC01
KEGG pathway cdt00999
Class: Metabolism > Biosynthesis of other secondary metabolites
